KBase model GCF_001314995.1: Reactions with no subsystem (part 1 of 2)
Organism: Bacteroides ovatus
205 reactions and 196 genes.

reaction | equation | compartment | EC | gene rule | PMID
FACOAL160(ISO) | ATP + CoA + fa6 => PPi + AMP + fa6coa | cytosol | 6.2.1.3 | Bovatus_RS01720 and Bovatus_RS06765 and Bovatus_RS10835 and Bovatus_RS04685 and Bovatus_RS17865 and Bovatus_RS13780 | -
isohexadecanoyl-1-acylglycerol-3-phosphate O-acyltransferase | fa6coa + 1-isohexadecanoyl-sn-glycerol 3-phosphate => CoA + H+ + 1,2-diisohexadecanoyl-sn-glycerol 3-phosphate | cytosol | 2.3.1.51 | Bovatus_RS00600 and Bovatus_RS22930 | -
isohexadecanoyl-phosphatidate cytidylyltransferase | CTP + 1,2-diisohexadecanoyl-sn-glycerol 3-phosphate <=> PPi + H+ + CDP-1,2-diisohexadecanoylglycerol | cytosol | 2.7.7.41 | Bovatus_RS22935 and Bovatus_RS20985 | -
isohexadecanoyl-CDPdiacylglycerol-serine O-phosphatidyltransferase | L-Serine + CDP-1,2-diisohexadecanoylglycerol => CMP + 2 H+ + Diisohexadecanoylphosphatidylserine | cytosol | 2.7.8.8 | pssA | -
isohexadecanoyl-phosphatidylserine decarboxylase | 2 H+ + Diisohexadecanoylphosphatidylserine <=> CO2 + Diisohexadecanoylphosphatidylethanolamine | cytosol | 4.1.1.65 | Bovatus_RS11180 | -
isohexadecanoyl-CDPdiacylglycerol:sn-glycerol-3-phosphate 3-phosphatidyltransferase | Glycerol-3-phosphate + CDP-1,2-diisohexadecanoylglycerol <=> CMP + Diisohexadecanoylphosphatidylglycerophosphate | cytosol | 2.7.8.5 | Bovatus_RS22940 and Bovatus_RS07845 | -
isohexadecanoyl-Phosphatidylglycerophosphate phosphohydrolase | H2O + Diisohexadecanoylphosphatidylglycerophosphate => Phosphate + H+ + Diisohexadecanoylphosphatidylglycerol | cytosol | 3.1.3.27 | Bovatus_RS07855 | -
isohexadecanoyl-cardiolipin synthase | 2 Diisohexadecanoylphosphatidylglycerol <=> Glycerol + Isohexadecanoylcardiolipin (B. subtilis) | cytosol | - | cls and cls | -
stearoyl-cardiolipin synthase | 2 Phosphatidylglycerol dioctadecanoyl <=> Glycerol + Stearoylcardiolipin (B. subtilis) | cytosol | - | cls and cls | -
isoheptadecanoyl-cardiolipin synthase | 2 Diisoheptadecanoylphosphatidylglycerol <=> Glycerol + Isoheptadecanoylcardiolipin (B. subtilis) | cytosol | - | cls and cls | -
anteisoheptadecanoyl-cardiolipin synthase | 2 Dianteisoheptadecanoylphosphatidylglycerol <=> Glycerol + Anteisoheptadecanoylcardiolipin (B. subtilis) | cytosol | - | cls and cls | -
myristoyl-cardiolipin synthase | 2 Phosphatidylglycerol ditetradecanoyl <=> Glycerol + Myristoylcardiolipin (B. subtilis) | cytosol | - | cls and cls | -
isopentadecanoyl-cardiolipin synthase | 2 Diisopentadecanoylphosphatidylglycerol <=> Glycerol + Isopentadecanoylcardiolipin (B. subtilis) | cytosol | - | cls and cls | -
palmitoyl-cardiolipin synthase | 2 Phosphatidylglycerol dihexadecanoyl <=> Glycerol + Palmitoylcardiolipin (B. subtilis) | cytosol | - | cls and cls | -
isotetradecanoyl-cardiolipin synthase | 2 Diisotetradecanoylphosphatidylglycerol <=> Glycerol + Isotetradecanoylcardiolipin (B. subtilis) | cytosol | - | cls and cls | -
anteisopentadecanoyl-cardiolipin synthase | 2 Dianteisopentadecanoylphosphatidylglycerol <=> Glycerol + Anteisopentadecanoylcardiolipin (B. subtilis) | cytosol | - | cls and cls | -
GramNegativeBiomass auto biomass | 35.5403 H2O + 40.1102 ATP + 0.00309647 NAD + 0.00309647 NADP + 0.00309647 CoA + 0.00309647 FAD + 0.00309647 Pyridoxal phosphate + 0.00309647 S-Adenosyl-L-methionine + 0.219088 L-Glutamate + 0.00309647 Heme + 0.00309647 Mn2+ + 0.50987 Glycine + 0.00309647 Zn2+ + 0.427934 L-Alanine + 0.135407 GTP + 0.285438 L-Lysine + 0.200831 L-Aspartate + 0.00309647 GSH + 0.00309647 Sulfate + 0.246697 L-Arginine + 0.0841036 CTP + 0.219088 L-Glutamine + 0.179456 L-Serine + 0.00309647 TPP + 0.00309647 Cu2+ + 0.127801 L-Methionine + 0.0908319 UTP + 0.00309647 Ca2+ + 0.0472019 L-Tryptophan + 0.154519 L-Phenylalanine + 0.120677 L-Tyrosine + 0.0761465 L-Cysteine + 0.00309647 Tetrahydrofolate + 0.00309647 Cl- + 0.375389 L-Leucine + 0.0186176 dATP + 0.00309647 Putrescine + 0.0792636 L-Histidine + 0.184355 L-Proline + 0.200831 L-Asparagine + 0.00309647 Co2+ + 0.352233 L-Valine + 0.211073 L-Threonine + 0.00309647 Calomide + 0.00309647 10-Formyltetrahydrofolate + 0.00309647 K+ + 0.00309647 Riboflavin + 0.0134264 dGTP + 0.00309647 Mg + 0.00309647 Spermidine + 0.241799 L-Isoleucine + 0.00309647 5-Methyltetrahydrofolate + 0.0134264 dCTP + 0.0186176 TTP + 0.00309647 Siroheme + 0.0250106 Bactoprenyl diphosphate + 0.00309647 Fe2+ + 0.00309647 fe3 + 0.00309647 ACP + 0.00309647 2-Demethylmenaquinone 8 + 0.0250106 core oligosaccharide lipid A + 0.00309647 Menaquinone 8 + 0.010648 phosphatidylethanolamine dioctadecanoyl + 0.010648 Phosphatidylglycerol dioctadecanoyl + 0.00309647 Ubiquinone-8 + 0.0250106 Peptidoglycan polymer (n subunits) + 0.010648 Diisoheptadecanoylphosphatidylethanolamine + 0.010648 Dianteisoheptadecanoylphosphatidylethanolamine + 0.010648 Diisoheptadecanoylphosphatidylglycerol + 0.010648 Dianteisoheptadecanoylphosphatidylglycerol + 0.010648 Stearoylcardiolipin (B. subtilis) + 0.010648 Isoheptadecanoylcardiolipin (B. subtilis) + 0.010648 Anteisoheptadecanoylcardiolipin (B. subtilis) + Protein biosynthesis + DNA replication + RNA transcription => 40 ADP + 39.9969 Phosphate + 0.484606 PPi + 40 H+ + 0.00309647 Dimethylbenzimidazole + 0.00309647 Cobinamide + Biomass + 0.00309647 apo-ACP + 0.0250106 Peptidoglycan polymer (n-1 subunits) | cytosol | - | - | -
Peptidoglycan subunit synthesis | Undecaprenyl-diphospho-N-acetylmuramoyl--N-acetylglucosamine-L-ala-D-glu-meso-2-6-diaminopimeloyl-D-ala-D-ala + Peptidoglycan polymer (n-1 subunits) <=> Bactoprenyl diphosphate + Peptidoglycan polymer (n subunits) | cytosol | - | Bovatus_RS12890 and pbpC | -
14-methyl-pentadecanoyl-ACP:[acyl-carrier-protein] transferase | CoA + 2 H+ + 14-methyl-pentadecanoyl-ACP <=> fa6coa + ACP | cytosol | 2.3.1.0 | fabD | -
[Acyl-carrier-protein] acetyltransferase | CoA + Myristoyl-ACP <=> Myristoyl-CoA + ACP | cytosol | - | fabD | -
myristoyl-1-acylglycerol-3-phosphate O-acyltransferase | H+ + Myristoyl-CoA + 1-tetradecanoyl-sn-glycerol 3-phosphate => CoA + 1,2-ditetradecanoyl-sn-glycerol 3-phosphate | cytosol | 2.3.1.51 | Bovatus_RS00600 and Bovatus_RS22930 | -
stearyl-ACP:[acyl-carrier-protein] transferase | CoA + H+ + Octodecanoyl-ACP <=> strcoa + ACP | cytosol | 2.3.1.3 | fabD | -
stearoyl-1-acylglycerol-3-phosphate O-acyltransferase | H+ + strcoa + 1-octadecanoyl-sn-glycerol 3-phosphate => CoA + 1,2-dioctadecanoyl-sn-glycerol 3-phosphate | cytosol | 2.3.1.51 | Bovatus_RS00600 and Bovatus_RS22930 | -
13-methyl-tetra-decanoyl-ACP:[acyl-carrier-protein] transferase | CoA + 2 H+ + 13-methyl-tetra-decanoyl-ACP <=> fa3coa + ACP | cytosol | 2.3.1.0 | fabD | -
isopentadecanoyl-1-acylglycerol-3-phosphate O-acyltransferase | fa3coa + 1-isopentadecanoyl-sn-glycerol 3-phosphate => CoA + H+ + 1,2-diisopentadecanoyl-sn-glycerol 3-phosphate | cytosol | 2.3.1.51 | Bovatus_RS00600 and Bovatus_RS22930 | -
isopentadecanoyl-phosphatidate cytidylyltransferase | CTP + 1,2-diisopentadecanoyl-sn-glycerol 3-phosphate <=> PPi + H+ + CDP-1,2-diisopentadecanoylglycerol | cytosol | 2.7.7.41 | Bovatus_RS22935 and Bovatus_RS20985 | -
isopentadecanoyl-CDPdiacylglycerol:sn-glycerol-3-phosphate 3-phosphatidyltransferase | Glycerol-3-phosphate + CDP-1,2-diisopentadecanoylglycerol <=> CMP + Diisopentadecanoylphosphatidylglycerophosphate | cytosol | 2.7.8.5 | Bovatus_RS22940 and Bovatus_RS07845 | -
isopentadecanoyl-Phosphatidylglycerophosphate phosphohydrolase | H2O + Diisopentadecanoylphosphatidylglycerophosphate => Phosphate + H+ + Diisopentadecanoylphosphatidylglycerol | cytosol | 3.1.3.27 | Bovatus_RS07855 | -
isopentadecanoyl-CDPdiacylglycerol-serine O-phosphatidyltransferase | L-Serine + CDP-1,2-diisopentadecanoylglycerol => CMP + 2 H+ + Diisopentadecanoylphosphatidylserine | cytosol | 2.7.8.8 | pssA | -
isopentadecanoyl-phosphatidylserine decarboxylase | 2 H+ + Diisopentadecanoylphosphatidylserine <=> CO2 + Diisopentadecanoylphosphatidylethanolamine | cytosol | 4.1.1.65 | Bovatus_RS11180 | -
2-methylbutanoyl-CoA:[acyl-carrier-protein] transferase | 2-Methylbutyryl-CoA + ACP <=> CoA + H+ + 2-methylbutyryl-ACP | cytosol | 2.3.1.0 | fabD | -
4-methyl-3-oxo-hexanoyl-ACP:malonyl-[acyl-carrier-protein] C-acyltransferase (decarboxylating) | Malonyl-acyl-carrierprotein- + 2-methylbutyryl-ACP => CO2 + ACP + 4-methyl-3-oxo-hexanoyl-ACP | cytosol | 2.3.1.0 | fabF and Bovatus_RS19325 and Bovatus_RS02655 and Bovatus_RS19915 and Bovatus_RS19905 | -
2-methylpropionyl-CoA:[acyl-carrier-protein] transferase | Isobutyryl-CoA + ACP <=> CoA + H+ + isobutyryl-ACP | cytosol | 2.3.1.0 | fabD | -
2-methylpropionyl-ACP:malonyl-[acyl-carrier-protein] C-acyltransferase (decarboxylating) | Malonyl-acyl-carrierprotein- + isobutyryl-ACP => CO2 + ACP + 4-methyl-3-oxo-pentanoyl-ACP | cytosol | 2.3.1.0 | fabF and Bovatus_RS19325 and Bovatus_RS02655 and Bovatus_RS19915 and Bovatus_RS19905 | -
14-methyl-hexa-decanoyl-ACP:[acyl-carrier-protein] transferase | CoA + 2 H+ + 14-methyl-hexa-decanoyl-ACP <=> fa12coa + ACP | cytosol | 2.3.1.0 | fabD | -
anteisoheptadecanoyl-1-acylglycerol-3-phosphate O-acyltransferase | fa12coa + 1-anteisoheptadecanoyl-sn-glycerol 3-phosphate => CoA + H+ + 1,2-dianteisoheptadecanoyl-sn-glycerol 3-phosphate | cytosol | 2.3.1.51 | Bovatus_RS00600 and Bovatus_RS22930 | -
anteisoheptadecanoyl-phosphatidate cytidylyltransferase | CTP + 1,2-dianteisoheptadecanoyl-sn-glycerol 3-phosphate <=> PPi + H+ + CDP-1,2-dianteisoheptadecanoylglycerol | cytosol | 2.7.7.41 | Bovatus_RS22935 and Bovatus_RS20985 | -
anteisoheptadecanoyl-CDPdiacylglycerol-serine O-phosphatidyltransferase | L-Serine + CDP-1,2-dianteisoheptadecanoylglycerol => CMP + 2 H+ + Dianteisoheptadecanoylphosphatidylserine | cytosol | 2.7.8.8 | pssA | -
anteisoheptadecanoyl-phosphatidylserine decarboxylase | 2 H+ + Dianteisoheptadecanoylphosphatidylserine <=> CO2 + Dianteisoheptadecanoylphosphatidylethanolamine | cytosol | 4.1.1.65 | Bovatus_RS11180 | -
anteisoheptadecanoyl-CDPdiacylglycerol:sn-glycerol-3-phosphate 3-phosphatidyltransferase | Glycerol-3-phosphate + CDP-1,2-dianteisoheptadecanoylglycerol <=> CMP + Dianteisoheptadecanoylphosphatidylglycerophosphate | cytosol | 2.7.8.5 | Bovatus_RS22940 and Bovatus_RS07845 | -
anteisoheptadecanoyl-Phosphatidylglycerophosphate phosphohydrolase | H2O + Dianteisoheptadecanoylphosphatidylglycerophosphate => Phosphate + H+ + Dianteisoheptadecanoylphosphatidylglycerol | cytosol | 3.1.3.27 | Bovatus_RS07855 | -
anteisoheptadecanoyl-glycerol-3-phosphate O-acyltransferase | Glycerol-3-phosphate + fa12coa => CoA + 1-anteisoheptadecanoyl-sn-glycerol 3-phosphate | cytosol | 2.3.1.15 | - | -
12-methyl-tetra-decanoyl-ACP:[acyl-carrier-protein] transferase | CoA + 2 H+ + 12-methyl-tetra-decanoyl-ACP <=> fa4coa + ACP | cytosol | 2.3.1.0 | fabD | -
anteisopentadecanoyl-1-acylglycerol-3-phosphate O-acyltransferase | fa4coa + 1-anteisopentadecanoyl-sn-glycerol 3-phosphate => CoA + H+ + 1,2-dianteisopentadecanoyl-sn-glycerol 3-phosphate | cytosol | 2.3.1.51 | Bovatus_RS00600 and Bovatus_RS22930 | -
anteisopentadecanoyl-phosphatidate cytidylyltransferase | CTP + 1,2-dianteisopentadecanoyl-sn-glycerol 3-phosphate <=> PPi + H+ + CDP-1,2-dianteisopentadecanoylglycerol | cytosol | 2.7.7.41 | Bovatus_RS22935 and Bovatus_RS20985 | -
anteisopentadecanoyl-CDPdiacylglycerol-serine O-phosphatidyltransferase | L-Serine + CDP-1,2-dianteisopentadecanoylglycerol => CMP + 2 H+ + Dianteisopentadecanoylphosphatidylserine | cytosol | 2.7.8.8 | pssA | -
anteisopentadecanoyl-phosphatidylserine decarboxylase | 2 H+ + Dianteisopentadecanoylphosphatidylserine <=> CO2 + Dianteisopentadecanoylphosphatidylethanolamine | cytosol | 4.1.1.65 | Bovatus_RS11180 | -
anteisopentadecanoyl-CDPdiacylglycerol:sn-glycerol-3-phosphate 3-phosphatidyltransferase | Glycerol-3-phosphate + CDP-1,2-dianteisopentadecanoylglycerol <=> CMP + Dianteisopentadecanoylphosphatidylglycerophosphate | cytosol | 2.7.8.5 | Bovatus_RS22940 and Bovatus_RS07845 | -
anteisopentadecanoyl-Phosphatidylglycerophosphate phosphohydrolase | H2O + Dianteisopentadecanoylphosphatidylglycerophosphate => Phosphate + H+ + Dianteisopentadecanoylphosphatidylglycerol | cytosol | 3.1.3.27 | Bovatus_RS07855 | -
12-methyl-tridecanoyl-ACP:[acyl-carrier-protein] transferase | CoA + 2 H+ + 12-methyl-tridecanoyl-ACP <=> fa1coa + ACP | cytosol | 2.3.1.0 | fabD | -
isotetradecanoyl-1-acylglycerol-3-phosphate O-acyltransferase | fa1coa + 1-isotetradecanoyl-sn-glycerol 3-phosphate => CoA + H+ + 1,2-diisotetradecanoyl-sn-glycerol 3-phosphate | cytosol | 2.3.1.51 | Bovatus_RS00600 and Bovatus_RS22930 | -
isotetradecanoyl-phosphatidate cytidylyltransferase | CTP + 1,2-diisotetradecanoyl-sn-glycerol 3-phosphate <=> PPi + H+ + CDP-1,2-diisotetradecanoylglycerol | cytosol | 2.7.7.41 | Bovatus_RS22935 and Bovatus_RS20985 | -
isotetradecanoyl-CDPdiacylglycerol-serine O-phosphatidyltransferase | L-Serine + CDP-1,2-diisotetradecanoylglycerol => CMP + 2 H+ + Diisotetradecanoylphosphatidylserine | cytosol | 2.7.8.8 | pssA | -
isotetradecanoyl-phosphatidylserine decarboxylase | 2 H+ + Diisotetradecanoylphosphatidylserine <=> CO2 + Diisotetradecanoylphosphatidylethanolamine | cytosol | 4.1.1.65 | Bovatus_RS11180 | -
isotetradecanoyl-CDPdiacylglycerol:sn-glycerol-3-phosphate 3-phosphatidyltransferase | Glycerol-3-phosphate + CDP-1,2-diisotetradecanoylglycerol <=> CMP + Diisotetradecanoylphosphatidylglycerophosphate | cytosol | 2.7.8.5 | Bovatus_RS22940 and Bovatus_RS07845 | -
isotetradecanoyl-Phosphatidylglycerophosphate phosphohydrolase | H2O + Diisotetradecanoylphosphatidylglycerophosphate => Phosphate + H+ + Diisotetradecanoylphosphatidylglycerol | cytosol | 3.1.3.27 | Bovatus_RS07855 | -
15-methyl-hexa-decanoyl-ACP:[acyl-carrier-protein] transferase | CoA + 2 H+ + 15-methyl-hexa-decanoyl-ACP <=> fa11coa + ACP | cytosol | 2.3.1.0 | fabD | -
isoheptadecanoyl-1-acylglycerol-3-phosphate O-acyltransferase | fa11coa + 1-isoheptadecanoyl-sn-glycerol 3-phosphate => CoA + H+ + 1,2-diisoheptadecanoyl-sn-glycerol 3-phosphate | cytosol | 2.3.1.51 | Bovatus_RS00600 and Bovatus_RS22930 | -
isoheptadecanoyl-phosphatidate cytidylyltransferase | CTP + 1,2-diisoheptadecanoyl-sn-glycerol 3-phosphate <=> PPi + H+ + CDP-1,2-diisoheptadecanoylglycerol | cytosol | 2.7.7.41 | Bovatus_RS22935 and Bovatus_RS20985 | -
isoheptadecanoyl-CDPdiacylglycerol-serine O-phosphatidyltransferase | L-Serine + CDP-1,2-diisoheptadecanoylglycerol => CMP + 2 H+ + Diisoheptadecanoylphosphatidylserine | cytosol | 2.7.8.8 | pssA | -
isoheptadecanoyl-phosphatidylserine decarboxylase | 2 H+ + Diisoheptadecanoylphosphatidylserine <=> CO2 + Diisoheptadecanoylphosphatidylethanolamine | cytosol | 4.1.1.65 | Bovatus_RS11180 | -
isoheptadecanoyl-CDPdiacylglycerol:sn-glycerol-3-phosphate 3-phosphatidyltransferase | Glycerol-3-phosphate + CDP-1,2-diisoheptadecanoylglycerol <=> CMP + Diisoheptadecanoylphosphatidylglycerophosphate | cytosol | 2.7.8.5 | Bovatus_RS22940 and Bovatus_RS07845 | -
isoheptadecanoyl-Phosphatidylglycerophosphate phosphohydrolase | H2O + Diisoheptadecanoylphosphatidylglycerophosphate => Phosphate + H+ + Diisoheptadecanoylphosphatidylglycerol | cytosol | 3.1.3.27 | Bovatus_RS07855 | -
isoheptadecanoyl-glycerol-3-phosphate O-acyltransferase | Glycerol-3-phosphate + fa11coa => CoA + 1-isoheptadecanoyl-sn-glycerol 3-phosphate | cytosol | 2.3.1.15 | - | -
3-methylbutanoyl-CoA:[acyl-carrier-protein] transferase | Isovaleryl-CoA + ACP <=> CoA + H+ + isovaleryl-ACP | cytosol | 2.3.1.0 | fabD | -
3-methylbutanoyl-ACP:malonyl-[acyl-carrier-protein] C-acyltransferase (decarboxylating) | Malonyl-acyl-carrierprotein- + isovaleryl-ACP => CO2 + ACP + 5-methyl-3-oxo-hexanoyl-ACP | cytosol | 2.3.1.0 | fabF and Bovatus_RS19325 and Bovatus_RS02655 and Bovatus_RS19915 and Bovatus_RS19905 | -
5-methyl-3-oxo-hexanoyl-ACP:NADP+ oxidoreductase | NADPH + H+ + 5-methyl-3-oxo-hexanoyl-ACP <=> NADP + 5-methyl-3-hydroxy-hexanoyl-ACP | cytosol | 1.1.1.0 | Bovatus_RS06770 and Bovatus_RS19900 and fabG and fabG and hdhA | -
5-methyl-3-hydroxy-hexanoyl-ACP hydro-lyase | 5-methyl-3-hydroxy-hexanoyl-ACP => H2O + 5-methyl-trans-hex-2-enoyl-ACP | cytosol | 4.2.1.0 | - | -
5-methyl-trans-hex-2-enoyl-ACP:NAD+ oxidoreductase (A-specific) | NADH + H+ + 5-methyl-trans-hex-2-enoyl-ACP => NAD + 5-methyl-hexanoyl-ACP | cytosol | 1.3.1.0 | Bovatus_RS21910 | -
5-methyl-hexanoyl-ACP:malonyl-[acyl-carrier-protein] C-acyltransferase (decarboxylating) | Malonyl-acyl-carrierprotein- + 5-methyl-hexanoyl-ACP => CO2 + ACP + 7-methyl-3-oxo-octanoyl-ACP | cytosol | 2.3.1.0 | fabF and Bovatus_RS19325 and Bovatus_RS02655 and Bovatus_RS19915 and Bovatus_RS19905 | -
7-methyl-3-oxo-octanoyl-ACP:NADP+ oxidoreductase | NADPH + H+ + 7-methyl-3-oxo-octanoyl-ACP <=> NADP + 7-methyl-3-hydroxy-octanoyl-ACP | cytosol | 1.1.1.0 | Bovatus_RS06770 and Bovatus_RS19900 and fabG and fabG and hdhA | -
7-methyl-3-hydroxy-octanoyl-ACP hydro-lyase | 7-methyl-3-hydroxy-octanoyl-ACP => H2O + 7-methyl-trans-oct-2-enoyl-ACP | cytosol | 4.2.1.0 | - | -
7-methyl-trans-oct-2-enoyl-ACP:NAD+ oxidoreductase (A-specific) | NADH + H+ + 7-methyl-trans-oct-2-enoyl-ACP => NAD + 7-methyl-octanoyl-ACP | cytosol | 1.3.1.0 | Bovatus_RS21910 | -
7-methyl-octanoyl-ACP:malonyl-[acyl-carrier-protein] C-acyltransferase (decarboxylating) | Malonyl-acyl-carrierprotein- + 7-methyl-octanoyl-ACP => CO2 + ACP + 9-methyl-3-oxo-decanoyl-ACP | cytosol | 2.3.1.0 | fabF and Bovatus_RS19325 and Bovatus_RS02655 and Bovatus_RS19915 and Bovatus_RS19905 | -
9-methyl-3-oxo-decanoyl-ACP:NADP+ oxidoreductase | NADPH + H+ + 9-methyl-3-oxo-decanoyl-ACP <=> NADP + 9-methyl-3-hydroxy-decanoyl-ACP | cytosol | 1.1.1.0 | Bovatus_RS06770 and Bovatus_RS19900 and fabG and fabG and hdhA | -
9-methyl-3-hydroxy-decanoyl-ACP hydro-lyase | 9-methyl-3-hydroxy-decanoyl-ACP => H2O + 9-methyl-trans-dec-2-enoyl-ACP | cytosol | 4.2.1.0 | - | -
9-methyl-trans-dec-2-enoyl-ACP:NAD+ oxidoreductase (A-specific) | NADH + H+ + 9-methyl-trans-dec-2-enoyl-ACP => NAD + 9-methyl-decanoyl-ACP | cytosol | 1.3.1.0 | Bovatus_RS21910 | -
9-methyl-decanoyl-ACP:malonyl-[acyl-carrier-protein] C-acyltransferase (decarboxylating) | Malonyl-acyl-carrierprotein- + 9-methyl-decanoyl-ACP => CO2 + ACP + 11-methyl-3-oxo-dodecanoyl-ACP | cytosol | 2.3.1.0 | fabF and Bovatus_RS19325 and Bovatus_RS02655 and Bovatus_RS19915 and Bovatus_RS19905 | -
11-methyl-3-oxo-dodecanoyl-ACP:NADP+ oxidoreductase | NADPH + H+ + 11-methyl-3-oxo-dodecanoyl-ACP <=> NADP + 11-methyl-3-hydroxy-dodecanoyl-ACP | cytosol | 1.1.1.0 | Bovatus_RS06770 and Bovatus_RS19900 and fabG and fabG and hdhA | -
11-methyl-3-hydroxy-dodecanoyl-ACP hydro-lyase | 11-methyl-3-hydroxy-dodecanoyl-ACP => H2O + 11-methyl-trans-dodec-2-enoyl-ACP | cytosol | 4.2.1.0 | - | -
11-methyl-trans-dodec-2-enoyl-ACP:NAD+ oxidoreductase (A-specific) | NADH + H+ + 11-methyl-trans-dodec-2-enoyl-ACP => NAD + 11-methyl-dodecanoyl-ACP | cytosol | 1.3.1.0 | Bovatus_RS21910 | -
11-methyl-dodecanoyl-ACP:malonyl-[acyl-carrier-protein] C-acyltransferase (decarboxylating) | Malonyl-acyl-carrierprotein- + 11-methyl-dodecanoyl-ACP => CO2 + ACP + 13-methyl-3-oxo-tetra-decanoyl-ACP | cytosol | 2.3.1.0 | fabF and Bovatus_RS19325 and Bovatus_RS02655 and Bovatus_RS19915 and Bovatus_RS19905 | -
13-methyl-3-oxo-tetra-decanoyl-ACP:NADP+ oxidoreductase | NADPH + H+ + 13-methyl-3-oxo-tetra-decanoyl-ACP <=> NADP + 13-methyl-3-hydroxy-tetra-decanoyl-ACP | cytosol | 1.1.1.0 | Bovatus_RS06770 and Bovatus_RS19900 and fabG and fabG and hdhA | -
13-methyl-3-hydroxy-tetra-decanoyl-ACP hydro-lyase | 13-methyl-3-hydroxy-tetra-decanoyl-ACP => H2O + 13-methyl-trans-tetra-dec-2-enoyl-ACP | cytosol | 4.2.1.0 | - | -
13-methyl-trans-tetra-dec-2-enoyl-ACP:NAD+ oxidoreductase (A-specific) | NADH + H+ + 13-methyl-trans-tetra-dec-2-enoyl-ACP => NAD + 13-methyl-tetra-decanoyl-ACP | cytosol | 1.3.1.0 | Bovatus_RS21910 | -
13-methyl-tetra-decanoyl-ACP:malonyl-[acyl-carrier-protein] C-acyltransferase (decarboxylating) | Malonyl-acyl-carrierprotein- + 13-methyl-tetra-decanoyl-ACP => CO2 + ACP + 15-methyl-3-oxo-hexa-decanoyl-ACP | cytosol | 2.3.1.0 | fabF and Bovatus_RS19325 and Bovatus_RS02655 and Bovatus_RS19915 and Bovatus_RS19905 | -
15-methyl-3-oxo-hexa-decanoyl-ACP:NADP+ oxidoreductase | NADPH + H+ + 15-methyl-3-oxo-hexa-decanoyl-ACP <=> NADP + 15-methyl-3-hydroxy-hexa-decanoyl-ACP | cytosol | 1.1.1.0 | Bovatus_RS06770 and Bovatus_RS19900 and fabG and fabG and hdhA | -
15-methyl-3-hydroxy-hexa-decanoyl-ACP hydro-lyase | 15-methyl-3-hydroxy-hexa-decanoyl-ACP => H2O + 15-methyl-trans-hexa-dec-2-enoyl-ACP | cytosol | 4.2.1.0 | - | -
15-methyl-trans-hexa-dec-2-enoyl-ACP:NAD+ oxidoreductase (A-specific) | NADH + H+ + 15-methyl-trans-hexa-dec-2-enoyl-ACP => NAD + 15-methyl-hexa-decanoyl-ACP | cytosol | 1.3.1.0 | Bovatus_RS21910 | -
4-methyl-3-oxo-pentanoyl-ACP:NADP+ oxidoreductase | NADPH + H+ + 4-methyl-3-oxo-pentanoyl-ACP <=> NADP + 4-methyl-3-hydroxy-pentanoyl-ACP | cytosol | 1.1.1.0 | Bovatus_RS06770 and Bovatus_RS19900 and fabG and fabG and hdhA | -
4-methyl-3-oxo-hexanoyl-ACP:NADP+ oxidoreductase | NADPH + H+ + 4-methyl-3-oxo-hexanoyl-ACP <=> NADP + 4-methyl-3-hydroxy-hexanoyl-ACP | cytosol | 1.1.1.0 | Bovatus_RS06770 and Bovatus_RS19900 and fabG and fabG and hdhA | -
4-methyl-3-hydroxy-hexanoyl-ACP hydro-lyase | 4-methyl-3-hydroxy-hexanoyl-ACP => H2O + 4-methyl-trans-hex-2-enoyl-ACP | cytosol | 4.2.1.0 | - | -
4-methyl-trans-hex-2-enoyl-ACP:NAD+ oxidoreductase (A-specific) | NADH + H+ + 4-methyl-trans-hex-2-enoyl-ACP => NAD + 4-methyl-hexanoyl-ACP | cytosol | 1.3.1.0 | Bovatus_RS21910 | -
4-methyl-hexanoyl-ACP:malonyl-[acyl-carrier-protein] C-acyltransferase (decarboxylating) | Malonyl-acyl-carrierprotein- + 4-methyl-hexanoyl-ACP => CO2 + ACP + 6-methyl-3-oxo-octanoyl-ACP | cytosol | 2.3.1.0 | fabF and Bovatus_RS19325 and Bovatus_RS02655 and Bovatus_RS19915 and Bovatus_RS19905 | -
6-methyl-3-oxo-octanoyl-ACP:NADP+ oxidoreductase | NADPH + H+ + 6-methyl-3-oxo-octanoyl-ACP <=> NADP + 6-methyl-3-hydroxy-octanoyl-ACP | cytosol | 1.1.1.0 | Bovatus_RS06770 and Bovatus_RS19900 and fabG and fabG and hdhA | -
6-methyl-3-hydroxy-octanoyl-ACP hydro-lyase | 6-methyl-3-hydroxy-octanoyl-ACP => H2O + 6-methyl-trans-oct-2-enoyl-ACP | cytosol | 4.2.1.0 | - | -
6-methyl-trans-oct-2-enoyl-ACP:NAD+ oxidoreductase (A-specific) | NADH + H+ + 6-methyl-trans-oct-2-enoyl-ACP => NAD + 6-methyl-octanoyl-ACP | cytosol | 1.3.1.0 | Bovatus_RS21910 | -